GCA_900200035.1 (dienerlab/2026_strain_course): UTP and CTP de novo biosynthesis
Organism: an organism or community that the file does not name
17 reactions and 5 genes.

1. ATP:2'-deoxy-5-hydroxymethylcytidine-5'-diphosphate phosphotransferase (rxn00107_c0), EC 2.7.4.6
   ATP + 2'-Deoxy-5-hydroxymethylcytidine-5'-diphosphate <-> ADP + 2'-Deoxy-5-hydroxymethylcytidine-5'-triphosphate  (cytosol)
   Genes: FZTC01000015_1_289 or FZTC01000022_1_377

2. ATP:UDP phosphotransferase (rxn00117_c0), EC 2.7.4.6
   ATP + UDP <-> ADP + UTP  (cytosol)
   Genes: FZTC01000015_1_289 or FZTC01000022_1_377

3. UTP:ammonia ligase(ADP-forming) (rxn00410_c0), EC 6.3.4.2
   NH3 + ATP + UTP -> Phosphate + 2 H+ + ADP + CTP  (cytosol)
   Genes: FZTC01000012_1_220

4. ATP:CDP phosphotransferase (rxn00409_c0), EC 2.7.4.6
   ATP + CDP <-> ADP + CTP  (cytosol)
   Genes: FZTC01000015_1_289 or FZTC01000022_1_377

5. UTP:L-glutamine amido-ligase (ADP-forming) (rxn00412_c0), EC 6.3.4.2
   H2O + ATP + L-Glutamine + UTP -> Phosphate + 2 H+ + ADP + L-Glutamate + CTP  (cytosol)
   Genes: FZTC01000012_1_220

6. ATP:UMP phosphotransferase (rxn00119_c0), EC 2.7.4.22, 2.7.4.14
   H+ + ATP + UMP <-> ADP + UDP  (cytosol)
   Genes: FZTC01000014_1_337 or FZTC01000015_1_880

7. ATP:GDP phosphotransferase (rxn00237_c0), EC 2.7.4.6
   ATP + GDP <-> ADP + GTP  (cytosol)
   Genes: FZTC01000015_1_289 or FZTC01000022_1_377

8. ATP:nucleoside-diphosphate phosphotransferase (rxn00238_c0), EC 2.7.4.6
   ATP + NDP <-> ADP + NTP  (cytosol)
   Genes: FZTC01000015_1_289 or FZTC01000022_1_377

9. ATP:CMP phosphotransferase (rxn00364_c0), EC 2.7.4.22, 2.7.4.14
   H+ + ATP + CMP -> ADP + CDP  (cytosol)
   Genes: FZTC01000014_1_337 or FZTC01000015_1_880

10. ATP:IDP phosphotransferase (rxn00515_c0), EC 2.7.4.6
   ATP + IDP <-> ADP + ITP  (cytosol)
   Genes: FZTC01000015_1_289 or FZTC01000022_1_377

11. ATP:dADP phosphotransferase (rxn00839_c0), EC 2.7.4.6
   ATP + dADP <-> ADP + dATP  (cytosol)
   Genes: FZTC01000015_1_289 or FZTC01000022_1_377

12. ATP:dCMP phosphotransferase (rxn01219_c0), EC 2.7.4.22, 2.7.4.14
   H+ + ATP + dCMP <-> ADP + dCDP  (cytosol)
   Genes: FZTC01000014_1_337 or FZTC01000015_1_880

13. ATP:dCDP phosphotransferase (rxn01673_c0), EC 2.7.4.6
   ATP + dCDP <-> ADP + dCTP  (cytosol)
   Genes: FZTC01000015_1_289 or FZTC01000022_1_377

14. ATP:dGDP phosphotransferase (rxn01353_c0), EC 2.7.4.6
   ATP + dGDP <-> ADP + dGTP  (cytosol)
   Genes: FZTC01000015_1_289 or FZTC01000022_1_377

15. ATP:dTDP phosphotransferase (rxn01512_c0), EC 2.7.4.6
   ATP + dTDP <-> ADP + TTP  (cytosol)
   Genes: FZTC01000015_1_289 or FZTC01000022_1_377

16. ATP:dUDP phosphotransferase (rxn01678_c0), EC 2.7.4.6
   ATP + dUDP <-> ADP + dUTP  (cytosol)
   Genes: FZTC01000015_1_289 or FZTC01000022_1_377

17. ATP:dIDP phosphotransferase (rxn02517_c0), EC 2.7.4.6
   ATP + dIDP <-> ADP + dITP  (cytosol)
   Genes: FZTC01000015_1_289 or FZTC01000022_1_377